One subsystem of Model Exported from COBRA Toolbox (LucaKristinas/msc-thesis-metabolism-to-ecology), a genome-scale metabolic model of an organism or community that the file does not name: 6 reactions and 8 genes.

- ATP + N-Acetyl-D-glucosamine → ADP + H+ + N-Acetyl-D-glucosamine 1-phosphate in the cytosol. N-acetylglucosamine kinase (N-acetyl-glucosamine) (EC 2.7.1.162), encoded by I3242_08445. PMID 24014529, 17720833.
- N-Acetyl-D-glucosamine 6-phosphate ⇌ N-Acetyl-D-glucosamine 1-phosphate in the cytosol. phosphoacetylglucosamine mutase (EC 5.4.2.3), encoded by I3242_02195.
- UDPglucose ⇌ UDPgalactose in the cytosol. UDPglucose 4-epimerase (EC 5.1.3.2), encoded by I3242_08290 or I3242_08435.
- alpha-D-Galactose 1-phosphate + UDPglucose ⇌ D-Glucose 1-phosphate + UDPgalactose in the cytosol. UDPglucose--hexose-1-phosphate uridylyltransferase (EC 2.7.7.12), encoded by I3242_02060 or I3242_08440.
- H2O + N-Acetyl-D-glucosamine 6-phosphate → Acetate + D-Glucosamine 6-phosphate in the cytosol. N-acetylglucosamine-6-phosphate-deacetylase (EC 3.5.1.25), encoded by I3242_06575.
- H2O + D-Glucosamine 6-phosphate → Ammonium + D-Fructose 6-phosphate in the cytosol. glucosamine-6-phosphate deaminase (EC 3.5.99.6), encoded by I3242_06580.

Subsystem: Galacto-N-biose pathway